P1_A9 (Mvgnu/glyclact): Nucleotide Salvage Pathway
Organism: an organism or community that the file does not name
123 reactions and 98 genes.
The model file names no subsystems; reactions are grouped by the subsystem or pathway that their identifiers have in BiGG, VMH, KEGG or MetaCyc, so a group may be only a fragment of its pathway.

reaction | equation | compartment | EC | gene rule | PMID
23PDE2pp: 2',3'-cyclic-nucleotide phosphodiesterase (UMP) (periplasm) | 2',3'-Cyclic UMP + H2O → 3 UMP + H+ | periplasm | 3.1.4.16 | OCCDPDAO_00896 | -
3NTD2pp: 3'-nucleotidase (UMP) (periplasm) | 3 UMP + H2O → Phosphate + Uridine | periplasm | 3.1.3.6 | OCCDPDAO_00896 | -
23PDE4pp: 2',3'-cyclic-nucleotide phosphodiesterase (CMP) (periplasm) | 2',3'-Cyclic CMP + H2O → 3 CMP + H+ | periplasm | 3.1.4.16 | OCCDPDAO_00896 | -
3NTD4pp: 3'-nucleotidase (CMP) (periplasm) | 3 CMP + H2O → Cytidine + Phosphate | periplasm | 3.1.3.6 | OCCDPDAO_00896 | -
23PDE7pp: 2',3'-cyclic-nucleotide phosphodiesterase (AMP) (periplasm) | 2',3'-Cyclic AMP + H2O → 3 AMP + H+ | periplasm | 3.1.4.16 | OCCDPDAO_00896 | -
3NTD7pp: 3'-nucleotidase (AMP) (periplasm) | 3 AMP + H2O → Adenosine + Phosphate | periplasm | 3.1.3.6 | OCCDPDAO_00896 | -
23PDE9pp: 2',3'-cyclic-nucleotide phosphodiesterase (GMP) (periplasm) | 2',3'-Cyclic GMP + H2O → Guanosine 3 phosphate + H+ | periplasm | 3.1.4.16 | OCCDPDAO_00896 | -
3NTD9pp: 3'-nucleotidase (GMP) (periplasm) | Guanosine 3 phosphate + H2O → Guanosine + Phosphate | periplasm | 3.1.3.6 | OCCDPDAO_00896 | -
ADK1: Adenylate kinase | AMP + ATP ⇌ 2 ADP | cytosol | 2.7.4.3 | OCCDPDAO_05224 | -
ADNCYC: Adenylate cyclase | ATP → CAMP + Diphosphate | cytosol | 4.6.1.1 | OCCDPDAO_00442 or OCCDPDAO_01750 or OCCDPDAO_03045 or OCCDPDAO_03552 or OCCDPDAO_04018 | -
PDE1: 3',5'-cyclic-nucleotide phosphodiesterase | CAMP + H2O → AMP + H+ | cytosol | 3.1.4.17, 3.1.4.53 | OCCDPDAO_03662 or OCCDPDAO_03911 or OCCDPDAO_03965 | -
ADPRDP: ADPribose diphosphatase | ADPribose + H2O → AMP + 2 H+ + Alpha-D-Ribose 5-phosphate | cytosol | 3.6.1.13 | OCCDPDAO_00866 or OCCDPDAO_00926 or OCCDPDAO_01321 or OCCDPDAO_01470 or OCCDPDAO_03180 or OCCDPDAO_05081 | -
ATPHs: ATP amine hydrolysis (spontaneous) | ATP + H2O + H+ → ITP + Ammonium | cytosol | 3.5.4.17, 3.5.4.18 | none (spontaneous) | -
NTP10: Nucleoside-triphosphatase (ITP) | H2O + ITP → H+ + IDP + Phosphate | cytosol | 3.6.1.5 | OCCDPDAO_03146 or OCCDPDAO_05560 | -
NTPP9: Nucleoside triphosphate pyrophosphorylase (itp) | H2O + ITP → H+ + IMP + Diphosphate | cytosol | 3.6.1.-, 3.6.1.8, 3.6.1.9 | OCCDPDAO_04836 or OCCDPDAO_05489 | -
NTD11: 5'-nucleotidase (IMP) | H2O + IMP → Inosine + Phosphate | cytosol | 3.1.3.5, 3.1.3.99 | OCCDPDAO_00872 | -
INSH: Inosine hydrolase | H2O + Inosine → Hypoxanthine + D-Ribose | cytosol | 3.2.2.1, 3.2.2.2, 3.2.2.8 | OCCDPDAO_01347 or OCCDPDAO_02054 or OCCDPDAO_02189 or OCCDPDAO_05110 | -
HXPRT: Hypoxanthine phosphoribosyltransferase (Hypoxanthine) | Hypoxanthine + 5-Phospho-alpha-D-ribose 1-diphosphate → IMP + Diphosphate | cytosol | 2.4.2.8 | OCCDPDAO_04525 or OCCDPDAO_05479 | -
PUNP5: Purine-nucleoside phosphorylase (Inosine) | Inosine + Phosphate ⇌ Hypoxanthine + Alpha-D-Ribose 1-phosphate | cytosol | 2.4.2.1, 2.4.2.15 | OCCDPDAO_00418 or OCCDPDAO_00858 | -
PUNP6: Purine-nucleoside phosphorylase (Deoxyinosine) | Deoxyinosine + Phosphate ⇌ 2-Deoxy-D-ribose 1-phosphate + Hypoxanthine | cytosol | 2.4.2.1, 2.4.2.4 | OCCDPDAO_00418 or OCCDPDAO_00858 | -
DURIPP: Deoxyuridine phosphorylase | Deoxyuridine + Phosphate ⇌ 2-Deoxy-D-ribose 1-phosphate + Uracil | cytosol | 2.4.2.1, 2.4.2.2, 2.4.2.3, 2.4.2.4 | OCCDPDAO_00020 | -
PUNP2: Purine-nucleoside phosphorylase (Deoxyadenosine) | Deoxyadenosine + Phosphate ⇌ 2-Deoxy-D-ribose 1-phosphate + Adenine | cytosol | 2.4.2.1 | OCCDPDAO_00418 or OCCDPDAO_00858 | -
PUNP4: Purine-nucleoside phosphorylase (Deoxyguanosine) | Deoxyguanosine + Phosphate ⇌ 2-Deoxy-D-ribose 1-phosphate + Guanine | cytosol | 2.4.2.1, 2.4.2.4 | OCCDPDAO_00418 or OCCDPDAO_00858 | -
TMDPP: Thymidine phosphorylase | Phosphate + Thymidine ⇌ 2-Deoxy-D-ribose 1-phosphate + Thymine | cytosol | 2.4.2.2, 2.4.2.4 | OCCDPDAO_00020 or OCCDPDAO_00857 | -
GUAPRT: Guanine phosphoribosyltransferase | Guanine + 5-Phospho-alpha-D-ribose 1-diphosphate → GMP + Diphosphate | cytosol | 2.4.2.22, 2.4.2.7, 2.4.2.8 | OCCDPDAO_04525 or OCCDPDAO_05479 | -
GK1: Guanylate kinase (GMP:ATP) | ATP + GMP ⇌ ADP + GDP | cytosol | 2.7.4.8 | OCCDPDAO_00626 | -
NTD9: 5'-nucleotidase (GMP) | GMP + H2O → Guanosine + Phosphate | cytosol | 3.1.3.5 | OCCDPDAO_00872 or OCCDPDAO_00896 or OCCDPDAO_01108 or OCCDPDAO_01487 | -
PUNP3: Purine-nucleoside phosphorylase (Guanosine) | Guanosine + Phosphate ⇌ Guanine + Alpha-D-Ribose 1-phosphate | cytosol | 2.4.2.1, 2.4.2.15 | OCCDPDAO_00418 or OCCDPDAO_00858 | -
PUNP1: Purine-nucleoside phosphorylase (Adenosine) | Adenosine + Phosphate ⇌ Adenine + Alpha-D-Ribose 1-phosphate | cytosol | 2.4.2.1 | OCCDPDAO_00418 or OCCDPDAO_00858 or OCCDPDAO_04311 | -
ADD: Adenine deaminase | Adenine + H2O + H+ → Hypoxanthine + Ammonium | cytosol | 3.5.4.2 | OCCDPDAO_01266 or OCCDPDAO_02820 | -
ADPT: Adenine phosphoribosyltransferase | Adenine + 5-Phospho-alpha-D-ribose 1-diphosphate → AMP + Diphosphate | cytosol | 2.4.2.7, 2.4.2.8 | OCCDPDAO_01182 or OCCDPDAO_05499 | -
PUNP7: Purine-nucleoside phosphorylase (Xanthosine) | Phosphate + Xanthosine ⇌ Alpha-D-Ribose 1-phosphate + Xanthine | cytosol | 2.4.2.-, 2.4.2.1 | OCCDPDAO_00418 or OCCDPDAO_00858 | -
PYNP2r: Pyrimidine-nucleoside phosphorylase (uracil) | Phosphate + Uridine ⇌ Alpha-D-Ribose 1-phosphate + Uracil | cytosol | 2.4.2.2, 2.4.2.3 | OCCDPDAO_00020 | -
UPPRT: Uracil phosphoribosyltransferase | 5-Phospho-alpha-D-ribose 1-diphosphate + Uracil → Diphosphate + UMP | cytosol | 2.4.2.9 | OCCDPDAO_00649 or OCCDPDAO_01855 | -
NTD2: 5'-nucleotidase (UMP) | H2O + UMP → Phosphate + Uridine | cytosol | 3.1.3.5 | OCCDPDAO_00872 or OCCDPDAO_00896 or OCCDPDAO_01108 or OCCDPDAO_01487 or OCCDPDAO_02564 or OCCDPDAO_03881 | -
URIK1: Uridine kinase  ATPUridine | ATP + Uridine → ADP + H+ + UMP | cytosol | 2.7.1.213, 2.7.1.48 | OCCDPDAO_01153 or OCCDPDAO_01707 or OCCDPDAO_04032 | -
UMPK: UMP kinase | ATP + UMP ⇌ ADP + UDP | cytosol | 2.7.4.14, 2.7.4.22, 2.7.4.4 | OCCDPDAO_00134 or OCCDPDAO_00383 or OCCDPDAO_03767 | -
URIK2: Uridine kinase (GTP:Uridine) | GTP + Uridine → GDP + H+ + UMP | cytosol | 2.7.1.48 | OCCDPDAO_01153 or OCCDPDAO_01707 or OCCDPDAO_04032 | -
XPPT: Xanthine phosphoribosyltransferase | 5-Phospho-alpha-D-ribose 1-diphosphate + Xanthine → Diphosphate + Xanthosine 5'-phosphate | cytosol | 2.4.2.22, 2.4.2.8 | OCCDPDAO_00311 | -
NTD10: 5'-nucleotidase (XMP) | H2O + Xanthosine 5'-phosphate → Phosphate + Xanthosine | cytosol | 3.1.3.5 | OCCDPDAO_00872 or OCCDPDAO_00896 or OCCDPDAO_01487 | -
XTSNH: Xanthosine hydrolase | H2O + Xanthosine → D-Ribose + Xanthine | cytosol | 3.2.2.1 | OCCDPDAO_01347 or OCCDPDAO_02054 or OCCDPDAO_02189 or OCCDPDAO_05110 | -
INSK: Insosine kinase | ATP + Inosine → ADP + H+ + IMP | cytosol | 2.7.1.73 | - | -
CSND: Cytosine deaminase | Cytosine + H2O + H+ → Ammonium + Uracil | cytosol | 3.5.4.1 | OCCDPDAO_04847 | -
CYTK1: Cytidylate kinase (CMP) | ATP + CMP ⇌ ADP + CDP | cytosol | 2.7.4.14, 2.7.4.25 | OCCDPDAO_00383 | -
CDPPH: CDP phosphohydrolase | CDP + H2O → CMP + H+ + Phosphate | cytosol | 3.6.1.5, 3.6.1.6 | OCCDPDAO_00555 | -
NDPK3: Nucleoside-diphosphate kinase (ATP:CDP) | ATP + CDP ⇌ ADP + CTP | cytosol | 2.7.4.6 | OCCDPDAO_00365 | -
NTP5: Nucleoside-triphosphatase (CTP) | CTP + H2O → CDP + H+ + Phosphate | cytosol | 3.6.1.15, 3.6.1.5 | OCCDPDAO_03146 or OCCDPDAO_04837 | -
PYK4: Pyruvate kinase(4) | CDP + H+ + Phosphoenolpyruvate → CTP + Pyruvate | cytosol | 2.7.1.40 | OCCDPDAO_02555 | -
NTPP4: Nucleoside triphosphate pyrophosphorylase (ctp) | CTP + H2O → CMP + H+ + Diphosphate | cytosol | 3.6.1.65, 3.6.1.8, 3.6.1.9 | OCCDPDAO_00116 or OCCDPDAO_01575 or OCCDPDAO_02023 or OCCDPDAO_02793 or OCCDPDAO_02986 or OCCDPDAO_05489 | -
RNTR3: Ribonucleoside triphosphate reductase  CTP | CTP + Reduced thioredoxin → DCTP + H2O + Oxidized thioredoxin | cytosol | 1.17.4.2 | OCCDPDAO_01401 or OCCDPDAO_02265 or OCCDPDAO_03334 or OCCDPDAO_05559 | -
NDPK7: Nucleoside-diphosphate kinase (ATP:dCDP) | ATP + DCDP ⇌ ADP + DCTP | cytosol | 2.7.4.6 | OCCDPDAO_00365 | -
NTPP3: Nucleoside triphosphate pyrophosphorylase (dctp) | DCTP + H2O → DCMP + H+ + Diphosphate | cytosol | 3.6.1.12, 3.6.1.65, 3.6.1.9 | OCCDPDAO_00116 or OCCDPDAO_01575 or OCCDPDAO_02023 or OCCDPDAO_02793 or OCCDPDAO_02986 or OCCDPDAO_05489 | -
CYTK2: Cytidylate kinase (dCMP) | ATP + DCMP ⇌ ADP + DCDP | cytosol | 2.7.4.13, 2.7.4.14, 2.7.4.25 | OCCDPDAO_00383 | -
NTD3: 5'-nucleotidase (dCMP) | DCMP + H2O → Deoxycytidine + Phosphate | cytosol | 3.1.3.5, 3.1.3.89 | OCCDPDAO_00872 or OCCDPDAO_00896 or OCCDPDAO_01487 | -
DCYTD: Deoxycytidine deaminase | Deoxycytidine + H2O + H+ → Deoxyuridine + Ammonium | cytosol | 3.5.4.5 | OCCDPDAO_01073 or OCCDPDAO_03952 | -
DURIK1: Deoxyuridine kinase (ATP:Deoxyuridine) | ATP + Deoxyuridine → ADP + DUMP + H+ | cytosol | 2.7.1.145, 2.7.1.21 | OCCDPDAO_01839 | -
NTD1: 5'-nucleotidase (dUMP) | DUMP + H2O → Deoxyuridine + Phosphate | cytosol | 3.1.3.5, 3.1.3.89 | OCCDPDAO_00896 or OCCDPDAO_02564 or OCCDPDAO_03881 | -
TMDS: Thymidylate synthase | DUMP + 5,10-Methylenetetrahydrofolate → 7,8-Dihydrofolate + DTMP | cytosol | 2.1.1.45 | OCCDPDAO_02333 | -
DTMPK: DTMP kinase | ATP + DTMP ⇌ ADP + DTDP | cytosol | 2.7.4.12, 2.7.4.13, 2.7.4.9 | OCCDPDAO_05515 | -
NDPK4: Nucleoside-diphosphate kinase (ATP:dTDP) | ATP + DTDP ⇌ ADP + DTTP | cytosol | 2.7.4.6 | OCCDPDAO_00365 | -
NTPP7: Nucleoside triphosphate pyrophosphorylase (dttp) | DTTP + H2O → DTMP + H+ + Diphosphate | cytosol | 3.6.1.19, 3.6.1.9 | OCCDPDAO_04808 or OCCDPDAO_05489 | -
NTD5: 5'-nucleotidase (dTMP) | DTMP + H2O → Phosphate + Thymidine | cytosol | 3.1.3.35, 3.1.3.5, 3.1.3.89 | OCCDPDAO_00872 or OCCDPDAO_00896 or OCCDPDAO_01487 or OCCDPDAO_02564 or OCCDPDAO_03881 | -
TMDK1: Thymidine kinase (ATP:thymidine) | ATP + Thymidine → ADP + DTMP + H+ | cytosol | 2.7.1.145, 2.7.1.21 | OCCDPDAO_01839 | -
URIDK2r: Uridylate kinase (dUMP) | ATP + DUMP ⇌ ADP + DUDP | cytosol | 2.7.4.13, 2.7.4.4, 2.7.4.9 | OCCDPDAO_00134 or OCCDPDAO_03540 | -
NDPK6: Nucleoside-diphosphate kinase (ATP:dUDP) | ATP + DUDP ⇌ ADP + DUTP | cytosol | 2.7.4.6 | OCCDPDAO_00365 | -
RNTR3c: Ribonucleoside-triphosphate reductase (CTP) (flavodoxin) | CTP + Flavodoxin (reduced) - obsolete → DCTP + Flavodoxin (oxidized) - obsolete + H2O | cytosol | - | OCCDPDAO_01401 | -
RNDR3: Ribonucleoside-diphosphate reductase (CDP) | CDP + Reduced thioredoxin → DCDP + H2O + Oxidized thioredoxin | cytosol | 1.17.4.1 | OCCDPDAO_00532 or OCCDPDAO_02265 or OCCDPDAO_04257 or OCCDPDAO_05559 or (OCCDPDAO_00532 and OCCDPDAO_00533) or (OCCDPDAO_00532 and OCCDPDAO_00535 and OCCDPDAO_00536) | -
DGUNC: Diguanylate cyclase | 2 GTP → Cyclic diguanosine monophosphate + 2 Diphosphate | cytosol | - | OCCDPDAO_00814 or OCCDPDAO_01868 or OCCDPDAO_02873 or OCCDPDAO_02874 or OCCDPDAO_03875 or OCCDPDAO_05672 or OCCDPDAO_05798 | -
GTPHs: GTP amine hydrolysis (spontaneous) | GTP + H2O + H+ → Ammonium + XTP | cytosol | - | none (spontaneous) | -
NTPP11: Nucleoside triphosphate pyrophosphorylase (xtp) | H2O + XTP → H+ + Diphosphate + Xanthosine 5'-phosphate | cytosol | 3.6.1.-, 3.6.1.66 | OCCDPDAO_04836 | -
GUACYC: Guanylate cyclase | GTP → 3',5'-Cyclic GMP + Diphosphate | cytosol | 4.6.1.1, 4.6.1.2 | OCCDPDAO_00442 or OCCDPDAO_00814 or OCCDPDAO_03045 or OCCDPDAO_03875 or OCCDPDAO_04018 | -
PDE4: 3',5'-cyclic-nucleotide phosphodiesterase | 3',5'-Cyclic GMP + H2O → GMP + H+ | cytosol | 3.1.4.17, 3.1.4.35 | OCCDPDAO_00754 or OCCDPDAO_03662 or OCCDPDAO_03911 or OCCDPDAO_03965 | -
LDGUNPD: Linear diguanylate phosphodiesterase | 5-Phosphoguanylyl(3->5)guanosine + H2O → 2 GMP + H+ | cytosol | - | - | -
NDP3: Nucleoside diphosphatase  GDP | GDP + H2O → GMP + H+ + Phosphate | cytosol | 3.6.1.42, 3.6.1.5, 3.6.1.6 | OCCDPDAO_00555 or OCCDPDAO_04049 | -
NDP7: Nucleoside diphosphatase  UDP | H2O + UDP → H+ + Phosphate + UMP | cytosol | 3.1.3.2, 3.6.1.5, 3.6.1.6, 3.6.1.9 | OCCDPDAO_00555 | -
NDPK1: Nucleoside-diphosphate kinase (ATP:GDP) | ATP + GDP ⇌ ADP + GTP | cytosol | 2.7.4.6 | OCCDPDAO_00365 | -
NDPK2: Nucleoside-diphosphate kinase (ATP:UDP) | ATP + UDP ⇌ ADP + UTP | cytosol | 2.7.4.6 | OCCDPDAO_00365 | -
NTPP8: Nucleoside triphosphate pyrophosphorylase (utp) | H2O + UTP → H+ + Diphosphate + UMP | cytosol | 3.6.1.8, 3.6.1.9 | OCCDPDAO_04808 or OCCDPDAO_05489 | -
RNTR4: Ribonucleoside triphosphate reductase  UTP | Reduced thioredoxin + UTP → DUTP + H2O + Oxidized thioredoxin | cytosol | 1.17.4.2 | OCCDPDAO_01401 or OCCDPDAO_02265 or OCCDPDAO_03334 or OCCDPDAO_05559 | -
RNTR4c: Ribonucleoside-triphosphate reductase (UTP) (flavodoxin) | Flavodoxin (reduced) - obsolete + UTP → DUTP + Flavodoxin (oxidized) - obsolete + H2O | cytosol | - | OCCDPDAO_01401 | -
NNATr: Nicotinate-nucleotide adenylyltransferase | ATP + H+ + Nicotinate D-ribonucleotide ⇌ Deamino-NAD+ + Diphosphate | cytosol | 2.7.7.1, 2.7.7.18 | OCCDPDAO_01104 | -
NTD10pp: 5'-nucleotidase (XMP) | H2O + Xanthosine 5'-phosphate → Phosphate + Xanthosine | periplasm | 3.1.3.5 | OCCDPDAO_00872 | -
NTD11pp: 5'-nucleotidase (IMP) | H2O + IMP → Inosine + Phosphate | periplasm | 3.1.3.5, 3.1.3.99 | OCCDPDAO_00872 | -
NTD12pp: 5'-nucleotidase (dIMP) (periplasm) | DIMP C10H12N4O7P + H2O → Deoxyinosine + Phosphate | periplasm | - | OCCDPDAO_00872 | -
NTD1pp: 5'-nucleotidase (dUMP) | DUMP + H2O → Deoxyuridine + Phosphate | periplasm | 3.1.3.5, 3.1.3.89 | OCCDPDAO_00872 | -
NTD2pp: 5'-nucleotidase (UMP) | H2O + UMP → Phosphate + Uridine | periplasm | 3.1.3.5 | OCCDPDAO_00872 | -
NTD3pp: 5'-nucleotidase (dCMP) | DCMP + H2O → Deoxycytidine + Phosphate | periplasm | 3.1.3.5, 3.1.3.89 | OCCDPDAO_00872 | -
NTD4: 5'-nucleotidase (CMP) | CMP + H2O → Cytidine + Phosphate | cytosol | 3.1.3.5, 3.1.3.91 | OCCDPDAO_00872 or OCCDPDAO_00896 or OCCDPDAO_01108 or OCCDPDAO_01487 | -
CYTD: Cytidine deaminase | Cytidine + H2O + H+ → Ammonium + Uridine | cytosol | 3.5.4.5 | OCCDPDAO_01073 or OCCDPDAO_03952 | -
CYTDK1: ATP:cytidine 5'-phosphotransferase | ATP + Cytidine → ADP + CMP + H+ | cytosol | 2.7.1.213, 2.7.1.48 | OCCDPDAO_01153 or OCCDPDAO_01707 or OCCDPDAO_04032 | -
CYTDK2: Cytidine kinase (GTP) | Cytidine + GTP → CMP + GDP + H+ | cytosol | 2.7.1.213, 2.7.1.48 | OCCDPDAO_01153 or OCCDPDAO_01707 or OCCDPDAO_04032 | -
NTD4pp: 5'-nucleotidase (CMP) | CMP + H2O → Cytidine + Phosphate | periplasm | 3.1.3.5, 3.1.3.91 | OCCDPDAO_00872 | -
NTD5pp: 5'-nucleotidase (dTMP) | DTMP + H2O → Phosphate + Thymidine | periplasm | 3.1.3.35, 3.1.3.5, 3.1.3.89 | OCCDPDAO_00872 | -
NTD6pp: 5'-nucleotidase (dAMP) | DAMP + H2O → Deoxyadenosine + Phosphate | periplasm | 3.1.3.5, 3.1.3.89 | OCCDPDAO_00872 | -
NTD7: 5'-nucleotidase (AMP) | AMP + H2O → Adenosine + Phosphate | cytosol | 3.1.3.5 | OCCDPDAO_00872 or OCCDPDAO_00896 or OCCDPDAO_01108 or OCCDPDAO_01487 | -
ADNK1: Adenosine kinase | Adenosine + ATP → ADP + AMP + H+ | cytosol | 2.7.1.20, 2.7.1.74 | OCCDPDAO_05809 | -
NTD7pp: 5'-nucleotidase (AMP) | AMP + H2O → Adenosine + Phosphate | periplasm | 3.1.3.5 | OCCDPDAO_00872 | -
NTD8pp: 5'-nucleotidase (dGMP) | DGMP + H2O → Deoxyguanosine + Phosphate | periplasm | 3.1.3.5, 3.1.3.89 | OCCDPDAO_00872 | -
NTD9pp: 5'-nucleotidase (GMP) | GMP + H2O → Guanosine + Phosphate | periplasm | 3.1.3.5 | OCCDPDAO_00872 | -
NTP3: Nucleoside-triphosphatase (GTP) | GTP + H2O → GDP + H+ + Phosphate | cytosol | 3.6.1.15, 3.6.1.5, 3.6.5.1, 3.6.5.2, 3.6.5.3, 3.6.5.4, 3.6.5.5, 3.6.5.6 | OCCDPDAO_01523 or OCCDPDAO_03133 or OCCDPDAO_03146 or OCCDPDAO_03252 or OCCDPDAO_03755 or OCCDPDAO_05248 or (OCCDPDAO_00717 and OCCDPDAO_05247 and OCCDPDAO_05248) | -
NTPP2: Nucleoside triphosphate pyrophosphorylase (gtp) | GTP + H2O → GMP + H+ + Diphosphate | cytosol | 3.6.1.-, 3.6.1.8, 3.6.1.9 | OCCDPDAO_04492 or OCCDPDAO_05489 | -
NTPP6: Nucleoside triphosphate pyrophosphorylase (atp) | ATP + H2O → AMP + H+ + Diphosphate | cytosol | 3.6.1.8, 3.6.1.9 | OCCDPDAO_05489 | -
PYK2: Pyruvate kinase(2) | H+ + Phosphoenolpyruvate + UDP → Pyruvate + UTP | cytosol | 2.7.1.40 | OCCDPDAO_02555 | -
PYK3: Pyruvate kinase(3) | GDP + H+ + Phosphoenolpyruvate → GTP + Pyruvate | cytosol | 2.7.1.40 | OCCDPDAO_02555 | -
RNDR1: Ribonucleoside-diphosphate reductase (ADP) | ADP + Reduced thioredoxin → DADP + H2O + Oxidized thioredoxin | cytosol | 1.17.4.1 | OCCDPDAO_00532 or OCCDPDAO_02265 or OCCDPDAO_04257 or OCCDPDAO_05559 or (OCCDPDAO_00532 and OCCDPDAO_00533) or (OCCDPDAO_00532 and OCCDPDAO_00535 and OCCDPDAO_00536) | -
DADK: Deoxyadenylate kinase | ATP + DAMP ⇌ ADP + DADP | cytosol | 2.7.4.11, 2.7.4.13, 2.7.4.3 | OCCDPDAO_05224 | -
NDPK8: Nucleoside-diphosphate kinase (ATP:dADP) | ATP + DADP ⇌ ADP + DATP | cytosol | 2.7.4.6 | OCCDPDAO_00365 | -
DATPHs: DATP amine hydrolysis (spontaneous) | DATP + H2O + H+ → DITP(4-) + Ammonium | cytosol | - | none (spontaneous) | -
NTP11: Nucleoside-triphosphatase (dITP) | DITP(4-) + H2O → DIDP; 2'-deoxyinosine-5'-diphosphate(3-) + H+ + Phosphate | cytosol | - | OCCDPDAO_04836 or OCCDPDAO_05560 | -
NTPP10: Nucleoside triphosphate pyrophosphorylase (ditp) | DITP(4-) + H2O → DIMP C10H12N4O7P + H+ + Diphosphate | cytosol | 3.6.1.-, 3.6.1.66 | OCCDPDAO_04836 or OCCDPDAO_05489 | -
NTD12: 5'-nucleotidase (dIMP) | DIMP C10H12N4O7P + H2O → Deoxyinosine + Phosphate | cytosol | - | - | -
NTPP5: Nucleoside triphosphate pyrophosphorylase (datp) | DATP + H2O → DAMP + H+ + Diphosphate | cytosol | 3.6.1.19, 3.6.1.9 | OCCDPDAO_01545 or OCCDPDAO_01566 or OCCDPDAO_04029 or OCCDPDAO_05489 | -
NTD6: 5'-nucleotidase (dAMP) | DAMP + H2O → Deoxyadenosine + Phosphate | cytosol | 3.1.3.5, 3.1.3.89 | OCCDPDAO_00872 or OCCDPDAO_00896 | -
RNDR2: Ribonucleoside-diphosphate reductase (GDP) | GDP + Reduced thioredoxin → DGDP + H2O + Oxidized thioredoxin | cytosol | 1.17.4.1 | OCCDPDAO_00532 or OCCDPDAO_02265 or OCCDPDAO_04257 or OCCDPDAO_05559 or (OCCDPDAO_00532 and OCCDPDAO_00533) or (OCCDPDAO_00532 and OCCDPDAO_00535 and OCCDPDAO_00536) | -
DGK1: Deoxyguanylate kinase (dGMP:ATP) | ATP + DGMP ⇌ ADP + DGDP | cytosol | 2.7.4.12, 2.7.4.13, 2.7.4.8 | OCCDPDAO_00626 | -
NDPK5: Nucleoside-diphosphate kinase (ATP:dGDP) | ATP + DGDP ⇌ ADP + DGTP | cytosol | 2.7.4.6 | OCCDPDAO_00365 | -
NTPP1: Nucleoside triphosphate pyrophosphorylase (dgtp) | DGTP + H2O → DGMP + H+ + Diphosphate | cytosol | 3.6.1.-, 3.6.1.19, 3.6.1.9 | OCCDPDAO_04492 or OCCDPDAO_05489 | -
NTD8: 5'-nucleotidase (dGMP) | DGMP + H2O → Deoxyguanosine + Phosphate | cytosol | 3.1.3.5, 3.1.3.89 | OCCDPDAO_00872 or OCCDPDAO_00896 or OCCDPDAO_01487 | -
RNDR4: Ribonucleoside-diphosphate reductase (UDP) | Reduced thioredoxin + UDP → DUDP + H2O + Oxidized thioredoxin | cytosol | 1.17.4.1 | OCCDPDAO_00532 or OCCDPDAO_02265 or OCCDPDAO_04257 or OCCDPDAO_05559 or (OCCDPDAO_00532 and OCCDPDAO_00533) or (OCCDPDAO_00532 and OCCDPDAO_00535 and OCCDPDAO_00536) | -
RNTR1: Ribonucleoside triphosphate reductase  ATP | ATP + Reduced thioredoxin → DATP + H2O + Oxidized thioredoxin | cytosol | 1.17.4.2 | OCCDPDAO_01401 or OCCDPDAO_02265 or OCCDPDAO_03334 or OCCDPDAO_05559 | -
RNTR1c: Ribonucleoside-triphosphate reductase (ATP) (flavodoxin) | ATP + Flavodoxin (reduced) - obsolete → DATP + Flavodoxin (oxidized) - obsolete + H2O | cytosol | - | OCCDPDAO_01401 | -
RNTR2: Ribonucleoside triphosphate reductase  GTP | GTP + Reduced thioredoxin → DGTP + H2O + Oxidized thioredoxin | cytosol | 1.17.4.2 | OCCDPDAO_01401 or OCCDPDAO_02265 or OCCDPDAO_03334 or OCCDPDAO_05559 | -
RNTR2c: Ribonucleoside-triphosphate reductase (GTP) (flavodoxin) | Flavodoxin (reduced) - obsolete + GTP → DGTP + Flavodoxin (oxidized) - obsolete + H2O | cytosol | - | OCCDPDAO_01401 | -